Phenylpropanoid biosynthesis in Helicobacter pylori NQ315
Subsystem of AGORA2 Helicobacter pylori NQ315, a genome-scale metabolic model of Helicobacter pylori NQ315, version 2.01. It holds 4 reactions and 2 genes.
Reactions are grouped by the subsystem they have in other AGORA2 strains.

1. Coniferyl aldehyde:NADP oxidoreductase
   Coniferaldehyde + H2O + NADP+ <-> Ferulate + 2 H+ + NADPH  (cytoplasm)
   Genes: WP_000418287.1 or HPNQ315_RS06225

2. Coniferyl aldehyde:NAD oxidoreductase
   Coniferaldehyde + H2O + NAD+ <-> Ferulate + 2 H+ + NADH  (cytoplasm)
   Genes: HPNQ315_RS06225 or WP_000418287.1

3. sinapoyl aldehyde:NADP oxidoreductase
   H2O + NADP+ + Sinapaldehyde <-> 2 H+ + NADPH + Sinapate  (cytoplasm)
   Genes: HPNQ315_RS06225 or WP_000418287.1

4. sinapoyl aldehyde:NAD oxidoreductase
   H2O + NAD+ + Sinapaldehyde <-> 2 H+ + NADH + Sinapate  (cytoplasm)
   Genes: HPNQ315_RS06225 or WP_000418287.1